One subsystem of Model Exported from COBRA Toolbox (jensenlab/BacterAI), a genome-scale metabolic model of an organism or community that the file does not name: 18 reactions and 13 genes.
The model file names no subsystems; reactions are grouped by the subsystem or pathway that their identifiers have in BiGG, VMH, KEGG or MetaCyc, so a group may be only a fragment of its pathway.

reaction | equation | compartment | EC | gene rule | PMID
Lactose 6-phosphate 6-phosphogalactohydrolase | H2O + Lactose-6-phosphate → D-Glucose + 6-Phospho-D-galactose | cytosol | 3.2.1.85 | SMU_1490 | -
D-Galactose 6-phosphate ketol-isomerase | 6-Phospho-D-galactose ⇌ D-Tagatose 6-phosphate | cytosol | 5.3.1.26 | SMU_1495 and SMU_1496 | -
ATP:D-tagatose-6-phosphate 1-phosphotransferase | ATP + D-Tagatose 6-phosphate → ADP + H+ + D-Tagatose 1,6-biphosphate | cytosol | 2.7.1.144 | SMU_1494 | -
D-Tagatose 1,6-bisphosphate triosephosphate lyase | D-Tagatose 1,6-biphosphate → Glycerone-phosphate + Glyceraldehyde3-phosphate | cytosol | 4.1.2.40 | SMU_116 or SMU_1493 | -
a-galactosidase (stachyose) | H2O + Stachyose → Galactose + Raffinose | cytosol | 3.2.1.22 | SMU_877 | -
ATP:D-galactose 1-phosphotransferase | ATP + Galactose → ADP + H+ + D-Galactose 1-phosphate | cytosol | 2.7.1.6 | SMU_886 | -
UDPglucose:alpha-D-galactose-1-phosphate uridylyltransferase | UDP-glucose + D-Galactose 1-phosphate ⇌ UDP-galactose + Glucose-1-phosphate | cytosol | 2.7.7.12 | SMU_887 | -
UDPglucose 4-epimerase | UDP-galactose ⇌ UDP-glucose | cytosol | 5.1.3.2 | SMU_2065 or SMU_888 | -
Raffinose galactohydrolase | H2O + Raffinose → Sucrose + Galactose | cytosol | 3.2.1.22 | SMU_877 | -
alpha-D-Glucoside glucohydrolase | H2O + Sucrose → D-Glucose + D-Fructose | cytosol | 3.2.1.26 | SMU_1843 or SMU_104 | -
Raffinose fructohydrolase | H2O + Raffinose → D-Fructose + Melibiose | cytosol | 3.2.1.26 | SMU_1843 | -
alpha-D-Glucoside glucohydrolase | H2O + Melibiose → D-Glucose + Galactose | cytosol | 3.2.1.22 | SMU_877 | -
Galactosylglycerol galactohydrolase | H2O + Galactosylglycerol → Glycerol + Galactose | cytosol | 3.2.1.22 | SMU_877 | -
Epimelibiose galactohydrolase | H2O + Epimelibiose → Galactose + D-Mannose | cytosol | 3.2.1.22 | SMU_877 | -
Melibiitol galactohydrolase | H2O + Melibiitol → Galactose + Sorbitol | cytosol | 3.2.1.22 | SMU_877 | -
1-alpha-D-Galactosyl-myo-inositol galactohydrolase | H2O + Galactinol → Galactose + L-Inositol | cytosol | 3.2.1.22 | SMU_877 | -
Stachyose fructohydrolase | H2O + Stachyose → D-Fructose + Manninotriose | cytosol | 3.2.1.26 | SMU_1843 | -
rxn03838 | H2O + Manninotriose → Galactose + Melibiose | cytosol | 3.2.1.22 | SMU_877 | -

Genes: SMU_2065, SMU_888, SMU_887, SMU_116, SMU_1493, SMU_886, SMU_877, SMU_1843, SMU_1494, SMU_1495, SMU_1496, SMU_1490, SMU_104

Subsystem: Galactose metabolism